EMBL GEMs Atopobium rimae ATCC 49626: Glycolysis / Gluconeogenesis
Organism: Atopobium rimae ATCC 49626
19 reactions and 27 genes.
The model file names no subsystems; reactions are grouped by the subsystem or pathway that their identifiers have in BiGG, VMH, KEGG or MetaCyc, so a group may be only a fragment of its pathway.

1. Alcohol dehydrogenase (ethanol, NADP), EC 1.1.1.1, 1.1.1.184, 1.1.1.2
   Ethanol + Nicotinamide adenine dinucleotide phosphate <=> Acetaldehyde + H+ + Nicotinamide adenine dinucleotide phosphate - reduced  (cytosol)

2. Enolase, EC 4.2.1.11
   D-Glycerate 2-phosphate <=> H2O + Phosphoenolpyruvate  (cytosol)
   Genes: eno [WP_003150622_1]

3. Pyruvate kinase, EC 2.7.1.40
   ADP + H+ + Phosphoenolpyruvate => ATP + Pyruvate  (cytosol)
   Genes: pyk [WP_003149884_1]

4. L-lactate dehydrogenase, EC 1.1.1.27
   L-Lactate + Nicotinamide adenine dinucleotide <=> H+ + Nicotinamide adenine dinucleotide - reduced + Pyruvate  (cytosol)
   Genes: ATORI0001_RS03550 [WP_003149302_1]

5. Phosphoglycerate mutase, EC 5.4.2.12
   D-Glycerate 2-phosphate <=> 3-Phospho-D-glycerate  (cytosol)
   Genes: ATORI0001_RS02050 [WP_003148525_1] or WP_003148774.1 or gpmA [WP_003148819_1]

6. Phosphoglycerate kinase, EC 2.7.2.3
   3-Phospho-D-glycerate + ATP <=> 3-Phospho-D-glyceroyl phosphate + ADP  (cytosol)
   Genes: ATORI0001_RS07325 [WP_003150508_1]

7. Glyceraldehyde-3-phosphate dehydrogenase, EC 1.2.1.59
   Glyceraldehyde 3-phosphate + Nicotinamide adenine dinucleotide + Phosphate <=> 3-Phospho-D-glyceroyl phosphate + H+ + Nicotinamide adenine dinucleotide - reduced  (cytosol)
   Genes: gap [WP_003150514_1]

8. Fructose 6-phosphate aldolase, EC 4.1.2
   D-Fructose 6-phosphate <=> Dihydroxyacetone + Glyceraldehyde 3-phosphate  (cytosol)
   Genes: ATORI0001_RS04110 [WP_003149467_1]

9. Fructose-bisphosphate aldolase, EC 4.1.2.13
   D-Fructose 1,6-bisphosphate <=> Dihydroxyacetone phosphate + Glyceraldehyde 3-phosphate  (cytosol)
   Genes: ATORI0001_RS04380 [WP_003149319_1] or fba [WP_003150354_1]

10. Triose-phosphate isomerase, EC 5.3.1.1
   Dihydroxyacetone phosphate <=> Glyceraldehyde 3-phosphate  (cytosol)
   Genes: ATORI0001_RS04350 [WP_003149339_1] or ATORI0001_RS07325 [WP_003150508_1] or tpiA [WP_003150532_1]

11. Glucose-6-phosphate phosphatase, EC 3.1.3.9
   D-Glucose 6-phosphate + H2O => D-Glucose + Phosphate  (cytosol)
   Genes: ATORI0001_RS00780 [WP_003148497_1] or ATORI0001_RS03965 [WP_003148988_1]

12. Hexokinase (D-glucose:ATP), EC 2.7.1.2
   ATP + D-Glucose => ADP + D-Glucose 6-phosphate + H+  (cytosol)
   Genes: ATORI0001_RS04870 [WP_003149000_1] or ATORI0001_RS07350 [WP_003150629_1]

13. Glucose-6-phosphate isomerase, EC 5.3.1.9
   D-Glucose 6-phosphate <=> D-Fructose 6-phosphate  (cytosol)
   Genes: pgi [WP_003149537_1]

14. Phosphofructokinase, EC 2.7.1.11
   ATP + D-Fructose 6-phosphate => ADP + D-Fructose 1,6-bisphosphate + H+  (cytosol)
   Genes: ATORI0001_RS07505 [WP_003150557_1] or ATORI0001_RS07510 [WP_050768538_1]

15. 1,4-alpha-glucan branching enzyme (glycogen -> bglycogen), EC 2.4.1.18
   Glycogen => Branching glycogen  (cytosol)
   Genes: glgB [WP_003149332_1]

16. Glycogen phosphorylase, EC 2.4.1.1
   Branching glycogen + Phosphate => D-Glucose 1-phosphate  (cytosol)
   Genes: ATORI0001_RS04280 [WP_003149421_1] or WP_040324598.1

17. Glucose-1-phosphate adenylyltransferase, EC 2.7.7.27
   ATP + D-Glucose 1-phosphate + H+ => ADPglucose + Diphosphate  (cytosol)
   Genes: ATORI0001_RS02670 [WP_003148916_1] or ATORI0001_RS04285 [WP_003148944_1] or glgD [WP_003149048_1]

18. Glycogen synthase (ADPGlc), EC 2.4.1.21
   ADPglucose => ADP + Glycogen + H+  (cytosol)
   Genes: glgA [WP_003149120_1]

19. Glycogen phosphorylase
   Glycogen + Phosphate => D-Glucose 1-phosphate  (cytosol)
   Genes: glgB [WP_003149332_1] or ATORI0001_RS04280 [WP_003149421_1] or WP_040324598.1